Path2Models BMID000000141937: Cyanoamino acid metabolism
Organism: Campylobacter curvus (strain 525.92)
5 reactions and 6 genes.
The model assigns no subsystems; reactions are grouped by the KEGG pathway of their KEGG reaction, so a group may be only a fragment of its pathway. Arrows are two-way because the pipeline did not curate directions.

1. 5,10-Methylenetetrahydrofolate:glycine hydroxymethyltransferase, EC 2.1.2.1
   (6R)-5,10-methylenetetrahydrofolate + H2O + glycine ⇌ L-serine + (6S)-5,6,7,8-tetrahydrofolate  (intracellular)
   Genes: CCV52592_1350 or MetaCyc_GJ9P_530_MONOMER

2. alpha-Aminopropiononitrile aminohydrolase, EC 3.5.5.1
   H(+) + 2 H2O + alpha-aminopropionitrile ⇌ NH4(+) + alanine  (intracellular)
   Genes: CCV52592_0982

3. L-Asparagine amidohydrolase, EC 3.5.1.1, 3.5.1.38, 3.5.5.4
   NH4(+) + L-aspartate(1-) ⇌ L-asparagine zwitterion + H2O  (intracellular)
   Genes: CCV52592_1362 or CCV52592_1709 or MetaCyc_GJ9P_840_MONOMER

4. L-aspartate:ammonia ligase (AMP-forming), EC 6.3.1.1, 6.3.5.4
   H(+) + diphosphate(3-) + AMP + L-asparagine zwitterion ⇌ NH4(+) + ATP + L-aspartate(1-)  (intracellular)
   Genes: CCV52592_1362 or CCV52592_1709

5. gamma-Amino-gamma-cyanobutanoate aminohydrolase, EC 3.5.5.1
   2 H2O + gamma-Amino-gamma-cyanobutanoate ⇌ NH4(+) + glutamate(1-)  (intracellular)
   Genes: CCV52592_0982